Carbon fixation pathways in prokaryotes in Buchnera aphidicola subsp. Baizongia pistaciae (strain Bp)
Subsystem of Path2Models BMID000000141177, a genome-scale metabolic model of Buchnera aphidicola subsp. Baizongia pistaciae (strain Bp). It holds 9 reactions and 15 genes.
The model assigns no subsystems; reactions are grouped by the KEGG pathway of their KEGG reaction, so a group may be only a fragment of its pathway. Arrows are two-way because the pipeline did not curate directions.

1. acetyl-CoA:phosphate acetyltransferase (MNXR4502_i), EC 2.3.1.8
   CoA + acetyl phosphate(2-) <-> acetyl-CoA(4-) + phosphate  (intracellular)
   Genes: bbp165 or MetaCyc_BU176_MONOMER

2. pyruvate:ferredoxin 2-oxidoreductase (CoA-acetylating) (MNXR56605_i), EC 1.2.7.-, 1.2.7.1
   H(+) + CO(2) + reduced ferredoxin + acetyl-CoA(4-) <-> CoA + oxidized ferredoxin + pyruvate  (intracellular)
   Genes: bbp189 or bbp190 or bbp191

3. 2-oxoglutarate:ferredoxin oxidoreductase (decarboxylating) (MNXR3972_i), EC 1.2.7.3
   2 H(+) + CO(2) + 2 reduced ferredoxin + succinyl-CoA(5-) <-> CoA + 2 oxidized ferredoxin + 2-oxoglutarate  (intracellular)
   Genes: bbp191 or bbp280 or bbp281

4. ATP:pyruvate,water phosphotransferase (MNXR4414_i), EC 2.7.9.2
   H2O + pyruvate + ATP <-> 2 H(+) + AMP + phosphoenolpyruvate + phosphate  (intracellular)
   Genes: bbp297

5. ATP:acetate phosphotransferase (MNXR390_i), EC 2.7.2.1, 2.7.2.15
   acetyl phosphate(2-) + ADP <-> acetate + ATP  (intracellular)
   Genes: bbp164 or MetaCyc_BU175_MONOMER

6. 5-methyltetrahydrofolate:NAD+ oxidoreductase (MNXR3644_i), EC 1.5.1.20
   H(+) + NADH(2-) + (6R)-5,10-methylenetetrahydrofolate <-> 5-methyltetrahydrofolate(2-) + NAD(+)  (intracellular)
   Genes: bbp047 or MetaCyc_BU046_MONOMER

7. 5,10-methylenetetrahydrofolate:NADP+ oxidoreductase (MNXR3642_i), EC 1.5.1.5
   (6R)-5,10-methylenetetrahydrofolate + NADP(+) <-> (6R)-5,10-methenyltetrahydrofolate + NADPH  (intracellular)
   Genes: bbp430 or MetaCyc_BU486_MONOMER

8. 5,10-Methenyltetrahydrofolate 5-hydrolase (decyclizing) (MNXR3641_i), EC 3.5.4.9, 6.3.4.3
   H2O + (6R)-5,10-methenyltetrahydrofolate <-> H(+) + 10-formyltetrahydrofolate(2-)  (intracellular)
   Genes: bbp430 or MetaCyc_BU486_MONOMER

9. Formate:tetrahydrofolate ligase (ADP-forming) (MNXR2319_i), EC 3.5.4.9, 6.3.4.3
   ATP + formate + (6S)-5,6,7,8-tetrahydrofolate <-> 10-formyltetrahydrofolate(2-) + ADP + phosphate  (intracellular)
   Genes: bbp032